Sulfolipid Biosynthesis in Arabidopsis thaliana
Subsystem of ArabidopsisCoreModel (emilpaulitz/PCM), a genome-scale metabolic model of Arabidopsis thaliana. It holds 10 reactions and 2 genes.
The model file names no subsystems; reactions are grouped by the subsystem or pathway that their identifiers have in BiGG, VMH, KEGG or MetaCyc, so a group may be only a fragment of its pathway.

- H+ + UDP-glucose + Sulfite -> H2O + UDP-6-sulfoquinovose in the chloroplast. UDP-6-sulfo-6-deoxyglucose sulfohydrolase (EC 3.13.1.1), encoded by slr1020.
- H2O + 1,2-Diacyl-sn-glycerol (dihexadecanoyl, n-C16_0) + UDP-6-sulfoquinovose -> H+ + UDP + Sulfoquinovosyldiacylglycerol (n-C16_0) in the chloroplast. sulfoquinovosyltransferase  (n-C16 0) (EC 2.4.1.-), encoded by slr0384.
- H2O + 1,2-Diacyl-sn-glycerol (dihexadec-9-enoyl, n-C16_1) + UDP-6-sulfoquinovose -> H+ + UDP + Sulfoquinovosyldiacylglycerol (n-C16_1) in the chloroplast. sulfoquinovosyltransferase  (n-C16 1) (EC 2.4.1.-), encoded by slr0384.
- H2O + 1,2-Diacyl-sn-glycerol (dioctadecanoyl, n-C18_0) + UDP-6-sulfoquinovose -> H+ + UDP + Sulfoquinovosyldiacylglycerol (n-C18_0) in the chloroplast. sulfoquinovosyltransferase  (n-C18 0) (EC 2.4.1.-), encoded by slr0384.
- H2O + 1,2-Diacyl-sn-glycerol (dioctadec-11-enoyl, n-C18_1) + UDP-6-sulfoquinovose -> H+ + UDP + Sulfoquinovosyldiacylglycerol (n-C18_1) in the chloroplast. sulfoquinovosyltransferase  (n-C18 1) (EC 2.4.1.-), encoded by slr0384.
- H2O + 1,2-Diacyl-sn-glycerol (dioctadec-9-enoyl, n-C18_1) + UDP-6-sulfoquinovose -> H+ + UDP + Sulfoquinovosyldiacylglycerol (n-C18_1) in the chloroplast. sulfoquinovosyltransferase  (n-C18 1) (EC 2.4.1.-), encoded by slr0384.
- H2O + 1,2-Diacyl-sn-glycerol (dioctadec-9-12-dienoyl, n-C18_2) + UDP-6-sulfoquinovose -> H+ + UDP + Sulfoquinovosyldiacylglycerol (n-C18_2) in the chloroplast. sulfoquinovosyltransferase  (n-C18 2) (EC 2.4.1.-), encoded by slr0384.
- H2O + 1,2-Diacyl-sn-glycerol (dioctadec-6-9-12-trienoyl, n-C18_3) + UDP-6-sulfoquinovose -> H+ + UDP + Sulfoquinovosyldiacylglycerol (n-C18_3) in the chloroplast. sulfoquinovosyltransferase  (n-C18 3) (EC 2.4.1.-), encoded by slr0384.
- H2O + 1,2-Diacyl-sn-glycerol (dioctadec-9-12-15-trienoyl, n-C18_3) + UDP-6-sulfoquinovose -> H+ + UDP + Sulfoquinovosyldiacylglycerol (n-C18_3) in the chloroplast. sulfoquinovosyltransferase  (n-C18 3) (EC 2.4.1.-), encoded by slr0384.
- H2O + 1,2-Diacyl-sn-glycerol (dioctadec-6-9-12-15-tetraenoyl, n-C18_4) + UDP-6-sulfoquinovose -> H+ + UDP + Sulfoquinovosyldiacylglycerol (n-C18_4) in the chloroplast. sulfoquinovosyltransferase  (n-C18 4) (EC 2.4.1.-), encoded by slr0384.

Genes: slr1020, slr0384